AGORA2 Enterococcus faecalis B2255: Butanoate metabolism
Organism: Enterococcus faecalis B2255
3 reactions and 2 genes.

1. acetolactate decarboxylase (ACLDC), EC 4.1.1.5
   (S)-2-Acetolactate + proton => (R)-Acetoin + Carbon dioxide  (cytosol)
   Genes: S9S_RS10440

2. acetoin dehydrogenase complex (ACTNDH), EC 2.3.1.190
   (R)-Acetoin + Coenzyme A + Nicotinamide adenine dinucleotide <=> Acetaldehyde + Acetyl-CoA + proton + Nicotinamide adenine dinucleotide - reduced  (cytosol)

3. Butyrate kinase, reversible (BUTKr), EC 2.7.2.7
   ATP + Butyrate <=> ADP + Butanoyl phosphate  (cytosol)
   Genes: S9S_RS12595